SRR9275469.asm1 (Gibbons-Lab/2021_microbiome_course_data): Aromatic Compound degradation
Organism: an organism or community that the file does not name
6 reactions and 3 genes.
The model file names no subsystems; reactions are grouped by the subsystem or pathway that their identifiers have in BiGG, VMH, KEGG or MetaCyc, so a group may be only a fragment of its pathway.

- ATP + Benzoate + Coenzyme A + 4 H+ → AMP + Benzoyl-CoA + Diphosphate in the cytosol. Benzoate CoA ligase (EC 6.2.1.25), encoded by k141_76_28.
- Coenzyme A + 4 H+ + O-Succinylbenzoyl-CoA ⇌ Benzoyl-CoA + Succinyl-CoA in the cytosol. Benzoylsuccinyl-CoA thiolase, no gene assigned.
- 4-Hydroxybenzoate + Succinyl-CoA ⇌ 4 hydroxybenoyl CoA + Succinate in the cytosol. Succinyl:4-hydroxybenzoate CoA transferase, no gene assigned.
- (Hydroxymethylphenyl)succinyl-CoA + Nicotinamide adenine dinucleotide ⇌ H+ + Nicotinamide adenine dinucleotide - reduced + O-Succinylbenzoyl-CoA in the cytosol. 2-[hydroxy(phenyl)methyl]-succinyl-CoA dehydrogenase, encoded by k141_104_84 and k141_151_17.
- 4-Hydroxybenzaldehyde + H2O + Nicotinamide adenine dinucleotide ⇌ 4-Hydroxybenzoate + 2 H+ + Nicotinamide adenine dinucleotide - reduced in the cytosol. 4-hydroxybenzaldehyde dehydrogenase (EC 1.2.1.28, 1.2.1.64), no gene assigned.
- 4-Hydroxybenzoate + ATP + Coenzyme A → 4 hydroxybenoyl CoA + AMP + Diphosphate in the cytosol. 4-hydroxybenzoate--coenzyme A ligase (EC 6.2.1.27), encoded by k141_76_28.

Genes: k141_76_28, k141_104_84, k141_151_17